A KEGG organism pathway
Organism: Marinobacter sp. Arc7-DN-1 (Prokaryotes > Bacteria > other Gammaproteobacteria > Marinobacter)
Genes are placed on KEGG's reference pathway by orthology. The organism may not use every step.

Reactions
* 5-Carboxy-2-pentenoyl-CoA => (3S)-3-Hydroxyadipyl-CoA. 5-Carboxy-2-pentenoyl-CoA + H2O <=> (3S)-3-Hydroxyadipyl-CoA (R06942, EC 4.2.1.17). Catalysed by 3-hydroxyacyl-CoA dehydrogenase / enoyl-CoA hydratase / 3-hydroxybutyryl-CoA epimerase: D0851_19560; 3-hydroxyacyl-CoA dehydrogenase / enoyl-CoA hydratase / 3-hydroxybutyryl-CoA epimerase / enoyl-CoA isomerase: fadB (D0851_00905).
* (3S)-3-Hydroxyadipyl-CoA => 3-Oxoadipyl-CoA. (3S)-3-Hydroxyadipyl-CoA + NAD+ <=> 3-Oxoadipyl-CoA + NADH + H+ (R06941, EC 1.1.1.35). Catalysed by 3-hydroxyacyl-CoA dehydrogenase / enoyl-CoA hydratase / 3-hydroxybutyryl-CoA epimerase: D0851_19560; 3-hydroxyacyl-CoA dehydrogenase / enoyl-CoA hydratase / 3-hydroxybutyryl-CoA epimerase / enoyl-CoA isomerase: fadB.
* Cyclohexane => Cyclohexanol. Cyclohexane + Oxygen + NADH + H+ <=> Cyclohexanol + NAD+ + H2O (R06945, EC 1.14.15.3). Catalysed by alkane 1-monooxygenase: D0851_06390.

This pathway is Caprolactam degradation - Marinobacter sp. Arc7-DN-1.
KEGG pathway mara00930
Class: Metabolism > Xenobiotics biodegradation and metabolism
